One subsystem of KBase model GCF_000340885.1, a genome-scale metabolic model of Clostridium saccharoperbutylacetonicum N1-4(HMT): 105 reactions and 20 genes.
The model file names no subsystems; reactions are grouped by the subsystem or pathway that their identifiers have in BiGG, VMH, KEGG or MetaCyc, so a group may be only a fragment of its pathway.

1. Lysophospholipase L1 (2-acylglycerophosphoethanolamine, n-C16:1) (periplasm), EC 3.1.1.5
   H2O + 1-Acyl-sn-glycero-3-phosphoethanolamine hexadec-9-enoyl <=> H+ + Glycerophosphoethanolamine + hexadecenoate  (cytosol)
   Genes: CSPA_RS23740 or CSPA_RS15525

2. Lysophospholipase L2 (2-acylglycerophosphoethanolamine, n-C12:0), EC 3.1.1.5
   H2O + 2-Acyl-sn-glycero-3-phosphoethanolamine dodecanoyl <=> H+ + Glycerophosphoethanolamine + ddca  (cytosol)
   Genes: CSPA_RS23740 or CSPA_RS15525

3. Lysophospholipase L1 (2-acylglycerophosphoethanolamine, n-C18:1) (periplasm), EC 3.1.1.5
   H2O + L-2-Lysophosphatidylethanolamine <=> H+ + Glycerophosphoethanolamine + octadecenoate  (cytosol)
   Genes: CSPA_RS23740 or CSPA_RS15525

4. Lysophospholipase L2 (2-acylglycerophosphoethanolamine, n-C16:0), EC 3.1.1.5
   H2O + 2-Acyl-sn-glycero-3-phosphoethanolamine (n-C16:0) <=> H+ + Palmitate + Glycerophosphoethanolamine  (cytosol)
   Genes: CSPA_RS23740 or CSPA_RS15525

5. Lysophospholipase L1 (2-acylglycerophosphotidate, n-C16:0) (periplasm), EC 3.1.1.5
   H2O + 1-hexadecanoyl-sn-glycerol 3-phosphate <=> 2 H+ + Glycerol-3-phosphate + Palmitate  (cytosol)
   Genes: CSPA_RS23740 or CSPA_RS15525

6. Lysophospholipase L2 (2-acylglycerophosphotidate, n-C12:0), EC 3.1.1.5
   H2O + 2-dodecanoyl-sn-glycerol 3-phosphate <=> 2 H+ + Glycerol-3-phosphate + ddca  (cytosol)
   Genes: CSPA_RS23740 or CSPA_RS15525

7. Lysophospholipase L1 (2-acylglycerophosphotidate, n-C12:0) (periplasm), EC 3.1.1.5
   H2O + 1-dodecanoyl-sn-glycerol 3-phosphate <=> H+ + Glycerol-3-phosphate + ddca  (cytosol)
   Genes: CSPA_RS23740 or CSPA_RS15525

8. Lysophospholipase L2 (2-acylglycerophosphotidate, n-C18:1), EC 3.1.1.5
   H2O + 2-octadec-11-enoyl-sn-glycerol 3-phosphate <=> 2 H+ + Glycerol-3-phosphate + octadecenoate  (cytosol)
   Genes: CSPA_RS23740 or CSPA_RS15525

9. Lysophospholipase L1 (2-acylglycerophosphotidate, n-C18:1) (periplasm), EC 3.1.1.5
   H2O + 1-octadec-11-enoyl-sn-glycerol 3-phosphate <=> 2 H+ + Glycerol-3-phosphate + octadecenoate  (cytosol)
   Genes: CSPA_RS23740 or CSPA_RS15525

10. sn-Glycerol-3-phosphate:NADP+ 2-oxidoreductase, EC 1.1.1.94
   NADP + Glycerol-3-phosphate <=> NADPH + H+ + Glycerone-phosphate  (cytosol)
   Genes: CSPA_RS06240

11. sn-Glycerol-3-phosphate:NAD+ 2-oxidoreductase, EC 1.1.1.8, 1.1.1.94
   NAD + Glycerol-3-phosphate <=> NADH + H+ + Glycerone-phosphate  (cytosol)
   Genes: CSPA_RS06240

12. glycerol-3-phosphate acyltransferase (C18:0), EC 2.3.1.15
   H+ + Glycerol-3-phosphate + Octadecanoyl-ACP => ACP + 1-octadecanoyl-sn-glycerol 3-phosphate  (cytosol)
   Genes: CSPA_RS17105 and CSPA_RS06400

13. Lysophospholipase L1 (2-acylglycerophosphotidate, n-C18:0) (periplasm), EC 3.1.1.5
   H2O + 1-octadecanoyl-sn-glycerol 3-phosphate <=> H+ + Glycerol-3-phosphate + ocdca  (cytosol)
   Genes: CSPA_RS23740 or CSPA_RS15525

14. Phosphatidylglycerol synthase (n-C16:0), EC 2.7.8.5
   Glycerol-3-phosphate + CDP-1,2-dihexadecanoylglycerol <=> CMP + Phosphatidylglycerophosphate dihexadecanoyl  (cytosol)
   Genes: CSPA_RS06635 and CSPA_RS14820

15. phosphatidylglycerol phosphate phosphatase (n-C16:0), EC 3.1.3.27
   H2O + Phosphatidylglycerophosphate dihexadecanoyl => Phosphate + H+ + Phosphatidylglycerol dihexadecanoyl  (cytosol)
   Genes: CSPA_RS08730 and CSPA_RS09370

16. Phosphatidylglycerol synthase (n-C18:1), EC 2.7.8.5
   Glycerol-3-phosphate + CDP-1,2-dioctadec-11-enoylglycerol <=> CMP + Phosphatidylglycerophosphate dioctadec-11-enoyl  (cytosol)
   Genes: CSPA_RS06635 and CSPA_RS14820

17. phosphatidylglycerol phosphate phosphatase (n-C18:1), EC 3.1.3.27
   H2O + Phosphatidylglycerophosphate dioctadec-11-enoyl => Phosphate + H+ + Phosphatidylglycerol dioctadec-11-enoyl  (cytosol)
   Genes: CSPA_RS08730 and CSPA_RS09370

18. Lysophospholipase L2 (2-acylglycerophosphotidate, n-C18:0), EC 3.1.1.5
   H2O + 2-octadecanoyl-sn-glycerol 3-phosphate <=> 2 H+ + Glycerol-3-phosphate + ocdca  (cytosol)
   Genes: CSPA_RS23740 or CSPA_RS15525

19. Lysophospholipase L2 (2-acylglycerophosphotidate, n-C16:1), EC 3.1.1.5
   H2O + 2-hexadec-9-enoyl-sn-glycerol 3-phosphate <=> 2 H+ + Glycerol-3-phosphate + hexadecenoate  (cytosol)
   Genes: CSPA_RS23740 or CSPA_RS15525

20. glycerol-3-phosphate acyltransferase (C12:0), EC 2.3.1.15
   Glycerol-3-phosphate + Dodecanoyl-ACP => ACP + 1-dodecanoyl-sn-glycerol 3-phosphate  (cytosol)
   Genes: CSPA_RS17105 and CSPA_RS06400

21. 1-tetradecanoyl-sn-glycerol 3-phosphate O-acyltransferase (n-C12:0), EC 2.3.1.51
   H+ + Dodecanoyl-ACP + 1-dodecanoyl-sn-glycerol 3-phosphate => ACP + 1,2-didodecanoyl-sn-glycerol 3-phosphate  (cytosol)
   Genes: CSPA_RS24935 and CSPA_RS14780 and CSPA_RS27905

22. CDP-diacylglycerol synthetase (n-C12:0), EC 2.7.7.41
   CTP + 1,2-didodecanoyl-sn-glycerol 3-phosphate <=> PPi + H+ + CDP-1,2-didodecanoylglycerol  (cytosol)
   Genes: CSPA_RS06525

23. Phosphatidylserine syntase (n-C12:0), EC 2.7.8.8
   L-Serine + CDP-1,2-didodecanoylglycerol => CMP + 2 H+ + phosphatidylserine didodecanoyl  (cytosol)
   Genes: CSPA_RS24970 and CSPA_RS08705

24. Phosphatidylserine decarboxylase (n-C12:0), EC 4.1.1.65
   2 H+ + phosphatidylserine didodecanoyl <=> CO2 + phosphatidylethanolamine didodecanoyl  (cytosol)
   Genes: CSPA_RS00160

25. Phosphatidylglycerol synthase (n-C12:0), EC 2.7.8.5
   Glycerol-3-phosphate + CDP-1,2-didodecanoylglycerol <=> CMP + Phosphatidylglycerophosphate didodecanoyl  (cytosol)
   Genes: CSPA_RS06635 and CSPA_RS14820

26. phosphatidylglycerol phosphate phosphatase (n-C14:0), EC 3.1.3.27
   H2O + Phosphatidylglycerophosphate didodecanoyl => Phosphate + H+ + Phosphatidylglycerol didodecanoyl  (cytosol)
   Genes: CSPA_RS08730 and CSPA_RS09370

27. diacylglycerol kinase (n-C12:0), EC 2.7.1.107
   ATP + 1,2-Diacyl-sn-glycerol didodecanoyl <=> ADP + 1,2-didodecanoyl-sn-glycerol 3-phosphate  (cytosol)
   Genes: CSPA_RS04565

28. Phosphatidylglycerol synthase (n-C18:0), EC 2.7.8.5
   Glycerol-3-phosphate + CDP-1,2-dioctadecanoylglycerol <=> CMP + Phosphatidylglycerophosphate dioctadecanoyl  (cytosol)
   Genes: CSPA_RS06635 and CSPA_RS14820

29. phosphatidylglycerol phosphate phosphatase (n-C18:0), EC 3.1.3.27
   H2O + Phosphatidylglycerophosphate dioctadecanoyl => Phosphate + H+ + Phosphatidylglycerol dioctadecanoyl  (cytosol)
   Genes: CSPA_RS08730 and CSPA_RS09370

30. Lysophospholipase L2 (2-acylglycerophosphotidate, n-C16:0), EC 3.1.1.5
   H2O + 2-hexadecanoyl-sn-glycerol 3-phosphate <=> 2 H+ + Glycerol-3-phosphate + Palmitate  (cytosol)
   Genes: CSPA_RS23740 or CSPA_RS15525

31. glycerol-3-phosphate acyltransferase (C14:0), EC 2.3.1.15
   Glycerol-3-phosphate + Myristoyl-ACP => ACP + 1-tetradecanoyl-sn-glycerol 3-phosphate  (cytosol)
   Genes: CSPA_RS17105 and CSPA_RS06400

32. 1-tetradecanoyl-sn-glycerol 3-phosphate O-acyltransferase (n-C14:0), EC 2.3.1.51
   H+ + Myristoyl-ACP + 1-tetradecanoyl-sn-glycerol 3-phosphate => ACP + 1,2-ditetradecanoyl-sn-glycerol 3-phosphate  (cytosol)
   Genes: CSPA_RS14780 and CSPA_RS24935 and CSPA_RS27905

33. CDP-diacylglycerol synthetase (n-C14:0), EC 2.7.7.41
   CTP + 1,2-ditetradecanoyl-sn-glycerol 3-phosphate <=> PPi + H+ + CDP-1,2-ditetradecanoylglycerol  (cytosol)
   Genes: CSPA_RS06525

34. Phosphatidylserine syntase (n-C14:0), EC 2.7.8.8
   L-Serine + CDP-1,2-ditetradecanoylglycerol => CMP + 2 H+ + phosphatidylserine ditetradecanoyl  (cytosol)
   Genes: CSPA_RS24970 and CSPA_RS08705

35. Phosphatidylserine decarboxylase (n-C14:0), EC 4.1.1.65
   2 H+ + phosphatidylserine ditetradecanoyl <=> CO2 + phosphatidylethanolamine ditetradecanoyl  (cytosol)
   Genes: CSPA_RS00160

36. Phosphatidylglycerol synthase (n-C14:0), EC 2.7.8.5
   Glycerol-3-phosphate + CDP-1,2-ditetradecanoylglycerol <=> CMP + Phosphatidylglycerophosphate ditetradecanoyl  (cytosol)
   Genes: CSPA_RS06635 and CSPA_RS14820

37. phosphatidylglycerol phosphate phosphatase (n-C14:0), EC 3.1.3.27
   H2O + Phosphatidylglycerophosphate ditetradecanoyl => Phosphate + H+ + Phosphatidylglycerol ditetradecanoyl  (cytosol)
   Genes: CSPA_RS08730 and CSPA_RS09370

38. diacylglycerol kinase (n-C14:0), EC 2.7.1.107
   ATP + 1,2-Diacyl-sn-glycerol ditetradecanoyl <=> ADP + 1,2-ditetradecanoyl-sn-glycerol 3-phosphate  (cytosol)
   Genes: CSPA_RS04565

39. Lysophospholipase L1 (2-acylglycerophosphotidate, n-C14:0) (periplasm), EC 3.1.1.5
   H2O + 1-tetradecanoyl-sn-glycerol 3-phosphate <=> H+ + Glycerol-3-phosphate + Myristic acid  (cytosol)
   Genes: CSPA_RS23740 or CSPA_RS15525

40. glycerol-3-phosphate acyltransferase (C18:1), EC 2.3.1.15
   2 H+ + Glycerol-3-phosphate + Octadecenoyl-ACP => ACP + 1-octadec-11-enoyl-sn-glycerol 3-phosphate  (cytosol)
   Genes: CSPA_RS17105 and CSPA_RS06400

41. 1-octadec-7-enoyl-sn-glycerol 3-phosphate O-acyltransferase (n-C18:1), EC 2.3.1.51
   H+ + Octadecenoyl-ACP + 1-octadec-11-enoyl-sn-glycerol 3-phosphate => ACP + 1,2-dioctadec-11-enoyl-sn-glycerol 3-phosphate  (cytosol)
   Genes: CSPA_RS24935 and CSPA_RS14780 and CSPA_RS27905

42. diacylglycerol kinase (n-C18:1), EC 2.7.1.107
   ATP + 1,2-Diacyl-sn-glycerol dioctadec-11-enoyl <=> ADP + 1,2-dioctadec-11-enoyl-sn-glycerol 3-phosphate  (cytosol)
   Genes: CSPA_RS04565

43. CDP-diacylglycerol synthetase (n-C18:1), EC 2.7.7.41
   CTP + 1,2-dioctadec-11-enoyl-sn-glycerol 3-phosphate <=> PPi + H+ + CDP-1,2-dioctadec-11-enoylglycerol  (cytosol)
   Genes: CSPA_RS06525

44. Phosphatidylserine syntase (n-C18:1), EC 2.7.8.8
   L-Serine + CDP-1,2-dioctadec-11-enoylglycerol => CMP + 2 H+ + phosphatidylserine dioctadec-11-enoyl  (cytosol)
   Genes: CSPA_RS24970 and CSPA_RS08705

45. Phosphatidylserine decarboxylase (n-C18:1), EC 4.1.1.65
   2 H+ + phosphatidylserine dioctadec-11-enoyl <=> CO2 + phosphatidylethanolamine dioctadec-11-enoyl  (cytosol)
   Genes: CSPA_RS00160

46. Phosphatidylglycerol synthase (n-C14:1), EC 2.7.8.5
   Glycerol-3-phosphate + CDP-1,2-ditetradec-7-enoylglycerol <=> CMP + Phosphatidylglycerophosphate ditetradec-7-enoyl  (cytosol)
   Genes: CSPA_RS06635 and CSPA_RS14820

47. phosphatidylglycerol phosphate phosphatase (n-C14:1), EC 3.1.3.27
   H2O + Phosphatidylglycerophosphate ditetradec-7-enoyl => Phosphate + H+ + Phosphatidylglycerol ditetradec-7-enoyl  (cytosol)
   Genes: CSPA_RS08730 and CSPA_RS09370

48. Lysophospholipase L2 (2-acylglycerophosphotidate, n-C14:0), EC 3.1.1.5
   H2O + 2-tetradecanoyl-sn-glycerol 3-phosphate <=> 2 H+ + Glycerol-3-phosphate + Myristic acid  (cytosol)
   Genes: CSPA_RS23740 or CSPA_RS15525

49. glycerol-3-phosphate acyltransferase (C14:1), EC 2.3.1.15
   2 H+ + Glycerol-3-phosphate + Tetradecenoyl-ACP => ACP + 1-tetradec-7-enoyl-sn-glycerol 3-phosphate  (cytosol)
   Genes: CSPA_RS17105 and CSPA_RS06400

50. Lysophospholipase L1 (2-acylglycerophosphotidate, n-C14:1) (periplasm), EC 3.1.1.5
   H2O + 1-tetradec-7-enoyl-sn-glycerol 3-phosphate => 2 H+ + Glycerol-3-phosphate + tetradecenoate  (cytosol)
   Genes: CSPA_RS23740 or CSPA_RS15525

51. glycerol-3-phosphate acyltransferase (C16:1), EC 2.3.1.15
   2 H+ + Glycerol-3-phosphate + Hexadecenoyl-ACP => ACP + 1-hexadec-9-enoyl-sn-glycerol 3-phosphate  (cytosol)
   Genes: CSPA_RS17105 and CSPA_RS06400

52. 1-hexadec-7-enoyl-sn-glycerol 3-phosphate O-acyltransferase (n-C16:1), EC 2.3.1.51
   H+ + Hexadecenoyl-ACP + 1-hexadec-9-enoyl-sn-glycerol 3-phosphate => ACP + 1,2-dihexadec-9-enoyl-sn-glycerol 3-phosphate  (cytosol)
   Genes: CSPA_RS24935 and CSPA_RS14780 and CSPA_RS27905

53. CDP-diacylglycerol synthetase (n-C16:1), EC 2.7.7.41
   CTP + 1,2-dihexadec-9-enoyl-sn-glycerol 3-phosphate <=> PPi + H+ + CDP-1,2-dihexadec-9-enoylglycerol  (cytosol)
   Genes: CSPA_RS06525

54. Phosphatidylserine syntase (n-C16:1), EC 2.7.8.8
   L-Serine + CDP-1,2-dihexadec-9-enoylglycerol => CMP + 2 H+ + phosphatidylserine dihexadec-9-enoyl  (cytosol)
   Genes: CSPA_RS24970 and CSPA_RS08705

55. Phosphatidylserine decarboxylase (n-C16:1), EC 4.1.1.65
   2 H+ + phosphatidylserine dihexadec-9-enoyl <=> CO2 + phosphatidylethanolamine dihexadec-9enoyl  (cytosol)
   Genes: CSPA_RS00160

56. Phosphatidylglycerol synthase (n-C16:1), EC 2.7.8.5
   Glycerol-3-phosphate + CDP-1,2-dihexadec-9-enoylglycerol <=> CMP + Phosphatidylglycerophosphate dihexadec-9-enoyl  (cytosol)
   Genes: CSPA_RS06635 and CSPA_RS14820

57. phosphatidylglycerol phosphate phosphatase (n-C16:1), EC 3.1.3.27
   H2O + Phosphatidylglycerophosphate dihexadec-9-enoyl => Phosphate + H+ + Phosphatidylglycerol dihexadec-9-enoyl  (cytosol)
   Genes: CSPA_RS08730 and CSPA_RS09370

58. diacylglycerol kinase (n-C16:1), EC 2.7.1.107
   ATP + 1,2-Diacyl-sn-glycerol dihexadec-9-enoyl <=> ADP + 1,2-dihexadec-9-enoyl-sn-glycerol 3-phosphate  (cytosol)
   Genes: CSPA_RS04565

59. Lysophospholipase L1 (2-acylglycerophosphotidate, n-C16:1) (periplasm), EC 3.1.1.5
   H2O + 1-hexadec-9-enoyl-sn-glycerol 3-phosphate <=> 2 H+ + Glycerol-3-phosphate + hexadecenoate  (cytosol)
   Genes: CSPA_RS23740 or CSPA_RS15525

60. glycerol-3-phosphate acyltransferase (C16:0), EC 2.3.1.15
   2 H+ + Glycerol-3-phosphate + Palmitoyl-ACP => ACP + 1-hexadecanoyl-sn-glycerol 3-phosphate  (cytosol)
   Genes: CSPA_RS17105 and CSPA_RS06400

61. 1-hexadecanoyl-sn-glycerol 3-phosphate O-acyltransferase (n-C16:0), EC 2.3.1.51
   H+ + Palmitoyl-ACP + 1-hexadecanoyl-sn-glycerol 3-phosphate => ACP + 1,2-dihexadecanoyl-sn-glycerol 3-phosphate  (cytosol)
   Genes: CSPA_RS24935 and CSPA_RS14780 and CSPA_RS27905

62. diacylglycerol kinase (n-C16:0), EC 2.7.1.107
   ATP + 1,2-Diacyl-sn-glycerol dihexadecanoyl <=> ADP + 1,2-dihexadecanoyl-sn-glycerol 3-phosphate  (cytosol)
   Genes: CSPA_RS04565

63. CDP-diacylglycerol synthetase (n-C16:0), EC 2.7.7.41
   CTP + 1,2-dihexadecanoyl-sn-glycerol 3-phosphate <=> PPi + H+ + CDP-1,2-dihexadecanoylglycerol  (cytosol)
   Genes: CSPA_RS06525

64. Phosphatidylserine syntase (n-C16:0), EC 2.7.8.8
   L-Serine + CDP-1,2-dihexadecanoylglycerol => CMP + 2 H+ + phosphatidylserine dihexadecanoyl  (cytosol)
   Genes: CSPA_RS24970 and CSPA_RS08705

65. Phosphatidylserine decarboxylase (n-C16:0), EC 4.1.1.65
   2 H+ + phosphatidylserine dihexadecanoyl <=> CO2 + phosphatidylethanolamine dihexadecanoyl  (cytosol)
   Genes: CSPA_RS00160

66. CTP:sn-glycerol-3-phosphate cytidylyltransferase, EC 2.7.7.39
   CTP + Glycerol-3-phosphate => PPi + CDPglycerol  (cytosol)

67. Lysophospholipase L1 (2-acylglycerophosphoglycerol, n-C16:1) (periplasm), EC 3.1.1.5
   H2O + 1-Acyl-sn-glycero-3-phosphoglycerol hexadec-9-enoyl <=> H+ + Glycerophosphoglycerol + hexadecenoate  (cytosol)
   Genes: CSPA_RS23740 or CSPA_RS15525

68. Glycerophosphodiester phosphodiesterase (Glycerophosphoglycerol), EC 3.1.4.46
   H2O + Glycerophosphoglycerol => H+ + Glycerol-3-phosphate + Glycerol  (cytosol)
   Genes: CSPA_RS20595

69. Lysophospholipase L2 (2-acylglycerophosphoglycerol, n-C12:0), EC 3.1.1.5
   H2O + 2-Acyl-sn-glycero-3-phosphoglycerol dodecanoyl <=> H+ + ddca + Glycerophosphoglycerol  (cytosol)
   Genes: CSPA_RS23740 or CSPA_RS15525

70. Lysophospholipase L1 (2-acylglycerophosphoethanolamine, n-C12:0) (periplasm), EC 3.1.1.5
   H2O + 1-Acyl-sn-glycero-3-phosphoethanolamine dodecanoyl <=> H+ + Glycerophosphoethanolamine + ddca  (cytosol)
   Genes: CSPA_RS23740 or CSPA_RS15525

71. Lysophospholipase L2 (2-acylglycerophosphoethanolamine, n-C18:1), EC 3.1.1.5
   H2O + 2-Acyl-sn-glycero-3-phosphoethanolamine octadec-11-enoyl <=> H+ + Glycerophosphoethanolamine + octadecenoate  (cytosol)
   Genes: CSPA_RS23740 or CSPA_RS15525

72. Lysophospholipase L2 (2-acylglycerophosphoethanolamine, n-C14:0), EC 3.1.1.5
   H2O + 2-Acyl-sn-glycero-3-phosphoethanolamine tetradecanoyl <=> H+ + Glycerophosphoethanolamine + Myristic acid  (cytosol)
   Genes: CSPA_RS23740 or CSPA_RS15525

73. Lysophospholipase L2 (2-acylglycerophosphoethanolamine, n-C18:0), EC 3.1.1.5
   H2O + 2-Acyl-sn-glycero-3-phosphoethanolamine (n-C18:0) <=> H+ + Glycerophosphoethanolamine + ocdca  (cytosol)
   Genes: CSPA_RS23740 or CSPA_RS15525

74. Lysophospholipase L1 (2-acylglycerophosphoethanolamine, n-C14:0) (periplasm), EC 3.1.1.5
   H2O + 1-Acyl-sn-glycero-3-phosphoethanolamine tetradecanoyl <=> H+ + Glycerophosphoethanolamine + Myristic acid  (cytosol)
   Genes: CSPA_RS23740 or CSPA_RS15525

75. sn-Glycero-3-phosphoethanolamine glycerophosphohydrolase, EC 3.1.4.2, 3.1.4.46
   H2O + Glycerophosphoethanolamine => H+ + Glycerol-3-phosphate + Aminoethanol  (cytosol)
   Genes: CSPA_RS20595

76. ethanolamine ammonia-lyase (acetaldehyde-forming), EC 4.3.1.7
   Aminoethanol => NH3 + Acetaldehyde  (cytosol)
   Genes: CSPA_RS03550 or CSPA_RS03555

77. Lysophospholipase L1 (2-acylglycerophosphoethanolamine, n-C16:0) (periplasm), EC 3.1.1.5
   H2O + 1-Acyl-sn-glycero-3-phosphoethanolamine hexadecanoyl <=> H+ + Palmitate + Glycerophosphoethanolamine  (cytosol)
   Genes: CSPA_RS23740 or CSPA_RS15525

78. Lysophospholipase L1 (2-acylglycerophosphoglycerol, n-C16:0) (periplasm), EC 3.1.1.5
   H2O + 1-Acyl-sn-glycero-3-phosphoglycerol hexadecanoyl <=> H+ + Palmitate + Glycerophosphoglycerol  (cytosol)
   Genes: CSPA_RS23740 or CSPA_RS15525

79. Lysophospholipase L2 (2-acylglycerophosphoglycerol, n-C16:0), EC 3.1.1.5
   H2O + 2-Acyl-sn-glycero-3-phosphoglycerol hexadecanoyl <=> H+ + Palmitate + Glycerophosphoglycerol  (cytosol)
   Genes: CSPA_RS23740 or CSPA_RS15525

80. Lysophospholipase L1 (2-acylglycerophosphoglycerol, n-C18:0) (periplasm), EC 3.1.1.5
   H2O + 1-Acyl-sn-glycero-3-phosphoglycerol octadecanoyl <=> H+ + ocdca + Glycerophosphoglycerol  (cytosol)
   Genes: CSPA_RS23740 or CSPA_RS15525

81. Lysophospholipase L2 (2-acylglycerophosphoglycerol, n-C18:0), EC 3.1.1.5
   H2O + 2-Acyl-sn-glycero-3-phosphoglycerol octadecanoyl <=> H+ + ocdca + Glycerophosphoglycerol  (cytosol)
   Genes: CSPA_RS23740 or CSPA_RS15525

82. Lysophospholipase L1 (2-acylglycerophosphoglycerol, n-C14:1) (periplasm), EC 3.1.1.5
   H2O + 1-Acyl-sn-glycero-3-phosphoglycerol tetradec-7-enoyl <=> H+ + Glycerophosphoglycerol + tetradecenoate  (cytosol)
   Genes: CSPA_RS23740 or CSPA_RS15525

83. Lysophospholipase L2 (2-acylglycerophosphoglycerol, n-C14:0), EC 3.1.1.5
   H2O + 2-Acyl-sn-glycero-3-phosphoglycerol tetradecanoyl <=> H+ + Glycerophosphoglycerol + Myristic acid  (cytosol)
   Genes: CSPA_RS23740 or CSPA_RS15525

84. Lysophospholipase L2 (2-acylglycerophosphoglycerol, n-C18:1), EC 3.1.1.5
   H2O + 2-Acyl-sn-glycero-3-phosphoglycerol octadec-11-enoyl <=> H+ + Glycerophosphoglycerol + octadecenoate  (cytosol)
   Genes: CSPA_RS23740 or CSPA_RS15525

85. Lysophospholipase L1 (2-acylglycerophosphoglycerol, n-C12:0) (periplasm), EC 3.1.1.5
   H2O + 1-Acyl-sn-glycero-3-phosphoglycerol dodecanoyl <=> H+ + ddca + Glycerophosphoglycerol  (cytosol)
   Genes: CSPA_RS23740 or CSPA_RS15525

86. Lysophospholipase L1 (2-acylglycerophosphoglycerol, n-C14:0) (periplasm), EC 3.1.1.5
   H2O + 1-Acyl-sn-glycero-3-phosphoglycerol tetradecanoyl <=> H+ + Glycerophosphoglycerol + Myristic acid  (cytosol)
   Genes: CSPA_RS23740 or CSPA_RS15525

87. Lysophospholipase L1 (2-acylglycerophosphoglycerol, n-C18:1) (periplasm), EC 3.1.1.5
   H2O + 1-Acyl-sn-glycero-3-phosphoglycerol octadec-11-enoyl <=> H+ + Glycerophosphoglycerol + octadecenoate  (cytosol)
   Genes: CSPA_RS23740 or CSPA_RS15525

88. Lysophospholipase L2 (2-acylglycerophosphoglycerol, n-C16:1), EC 3.1.1.5
   H2O + 2-Acyl-sn-glycero-3-phosphoglycerol hexadec-9-enoyl <=> H+ + Glycerophosphoglycerol + hexadecenoate  (cytosol)
   Genes: CSPA_RS23740 or CSPA_RS15525

89. Lysophospholipase L2 (2-acylglycerophosphoethanolamine, n-C16:1), EC 3.1.1.5
   H2O + 2-Acyl-sn-glycero-3-phosphoethanolamine hexadec-9-enoyl <=> H+ + Glycerophosphoethanolamine + hexadecenoate  (cytosol)
   Genes: CSPA_RS23740 or CSPA_RS15525

90. Lysophospholipase L1 (2-acylglycerophosphoethanolamine, n-C14:1) (periplasm), EC 3.1.1.5
   H2O + 1-Acyl-sn-glycero-3-phosphoethanolamine tetradec-7-enoyl <=> H+ + Glycerophosphoethanolamine + tetradecenoate  (cytosol)
   Genes: CSPA_RS23740 or CSPA_RS15525

91. 1-tetradec-7-enoyl-sn-glycerol 3-phosphate O-acyltransferase (n-C14:1), EC 2.3.1.51
   H+ + Tetradecenoyl-ACP + 1-tetradec-7-enoyl-sn-glycerol 3-phosphate => ACP + 1,2-ditetradec-7-enoyl-sn-glycerol 3-phosphate  (cytosol)
   Genes: CSPA_RS14780 and CSPA_RS24935 and CSPA_RS27905

92. diacylglycerol kinase (n-C14:1), EC 2.7.1.107
   ATP + 1,2-Diacyl-sn-glycerol ditetradec-7-enoyl <=> ADP + 1,2-ditetradec-7-enoyl-sn-glycerol 3-phosphate  (cytosol)
   Genes: CSPA_RS04565

93. CDP-diacylglycerol synthetase (n-C14:1), EC 2.7.7.41
   CTP + 1,2-ditetradec-7-enoyl-sn-glycerol 3-phosphate <=> PPi + H+ + CDP-1,2-ditetradec-7-enoylglycerol  (cytosol)
   Genes: CSPA_RS06525

94. Phosphatidylserine syntase (n-C14:1), EC 2.7.8.8
   L-Serine + CDP-1,2-ditetradec-7-enoylglycerol => CMP + 2 H+ + phosphatidylserine ditetradec-7-enoyl  (cytosol)
   Genes: CSPA_RS24970 and CSPA_RS08705

95. Phosphatidylserine decarboxylase (n-C14:1), EC 4.1.1.65
   2 H+ + phosphatidylserine ditetradec-7-enoyl <=> CO2 + phosphatidylethanolamine ditetradec-7-enoyl  (cytosol)
   Genes: CSPA_RS00160

96. 1-octadecanoyl-sn-glycerol 3-phosphate O-acyltransferase (n-C18:0), EC 2.3.1.51
   2 H+ + Octadecanoyl-ACP + 1-octadecanoyl-sn-glycerol 3-phosphate => ACP + 1,2-dioctadecanoyl-sn-glycerol 3-phosphate  (cytosol)
   Genes: CSPA_RS14780 and CSPA_RS24935 and CSPA_RS27905

97. CDP-diacylglycerol synthetase (n-C18:0), EC 2.7.7.41
   CTP + 1,2-dioctadecanoyl-sn-glycerol 3-phosphate <=> PPi + H+ + CDP-1,2-dioctadecanoylglycerol  (cytosol)
   Genes: CSPA_RS06525

98. Phosphatidylserine syntase (n-C18:0), EC 2.7.8.8
   L-Serine + CDP-1,2-dioctadecanoylglycerol => CMP + 2 H+ + phosphatidylserine dioctadecanoyl  (cytosol)
   Genes: CSPA_RS24970 and CSPA_RS08705

99. Phosphatidylserine decarboxylase (n-C18:0), EC 4.1.1.65
   2 H+ + phosphatidylserine dioctadecanoyl <=> CO2 + phosphatidylethanolamine dioctadecanoyl  (cytosol)
   Genes: CSPA_RS00160

100. diacylglycerol kinase (n-C18:0), EC 2.7.1.107
   ATP + 1,2-Diacyl-sn-glycerol dioctadecanoyl <=> ADP + 1,2-dioctadecanoyl-sn-glycerol 3-phosphate  (cytosol)
   Genes: CSPA_RS04565

101. sn-Glycero-3-phosphocholine glycerophosphohydrolase, EC 3.1.4.2, 3.1.4.46
   H2O + Glycerophosphocholine => H+ + Glycerol-3-phosphate + Choline  (cytosol)
   Genes: CSPA_RS20595

102. Lysophospholipase L2 (2-acylglycerophosphoglycerol, n-C14:1), EC 3.1.1.5
   H2O + 2-Acyl-sn-glycero-3-phosphoglycerol tetradec-7-enoyl => H+ + Glycerophosphoglycerol + tetradecenoate  (cytosol)
   Genes: CSPA_RS23740 or CSPA_RS15525

103. Lysophospholipase L2 (2-acylglycerophosphoethanolamine, n-C14:1), EC 3.1.1.5
   H2O + 2-Acyl-sn-glycero-3-phosphoethanolamine tetradec-7-enoyl => H+ + Glycerophosphoethanolamine + tetradecenoate  (cytosol)
   Genes: CSPA_RS23740 or CSPA_RS15525

104. Lysophospholipase L1 (2-acylglycerophosphoethanolamine, n-C18:0) (periplasm), EC 3.1.1.5
   H2O + H+ + L-2-Lysophosphatidylethanolamine => Glycerophosphoethanolamine + ocdca  (cytosol)
   Genes: CSPA_RS23740 or CSPA_RS15525

105. Lysophospholipase L2 (2-acylglycerophosphotidate, n-C14:1), EC 3.1.1.5
   H2O + 2-tetradec-7-enoyl-sn-glycerol 3-phosphate => 2 H+ + Glycerol-3-phosphate + tetradecenoate  (cytosol)
   Genes: CSPA_RS23740 or CSPA_RS15525

Subsystem: Glycerophospholipid metabolism